One subsystem of Latilactobacillus_curvatus_ELA214002_testmultiplegenomes (TheMEMOLab/SalmonMicrobialGenomeAtlas_SMGA), a genome-scale metabolic model of Latilactobacillus curvatus: 108 reactions and 98 genes.

reaction | equation | compartment | EC | gene rule | PMID
1,2 diacylglycerol transport (extracellular to cytoplasm, n-C18:0) | 1,2-Diacyl-sn-glycerol (dioctadecanoyl, n-C18:0) [extracellular space] => 1,2-Diacyl-sn-glycerol (dioctadecanoyl, n-C18:0) [cytosol] | several | - | - | -
4-Hydroxybenzoate transport via proton symport | 4-hydroxybenzoate [extracellular space] + H+ [extracellular space] <=> 4-hydroxybenzoate [cytosol] + H+ [cytosol] | several | - | - | -
Acetaldehyde Reversible Transport | Acetaldehyde [extracellular space] <=> Acetaldehyde [cytosol] | several | - | - | -
N-Acetyl-D-glucosamine transport via PEP:Pyr PTS | N-acetyl-D-glucosamine [extracellular space] + Phosphoenolpyruvate [cytosol] => N-acetyl-D-glucosamine 6-phosphate(2-) [cytosol] + Pyruvate [cytosol] | several | - | Latilactobacillus_curvatus_ELA214002__testmultiplegenomes.RAST.CDS.1115 and Latilactobacillus_curvatus_ELA214002__testmultiplegenomes.RAST.CDS.662 | -
acetate transporter | Acetate [extracellular space] <=> Acetate [cytosol] | several | - | - | -
Transport of S-adenosyl-L-homocysteine, secretion | S-Adenosyl-L-homocysteine [cytosol] => S-Adenosyl-L-homocysteine [extracellular space] | several | - | - | -
Allatoin transport in via proton symport | Allantoin [extracellular space] + H+ [extracellular space] <=> Allantoin [cytosol] + H+ [cytosol] | several | - | Latilactobacillus_curvatus_ELA214002__testmultiplegenomes.RAST.CDS.675 | -
D-arabinose reversible transport | D-Arabinose [extracellular space] <=> D-Arabinose [cytosol] | several | - | - | -
arbutin transport via PEP:Pyr PTS | Arbutin [extracellular space] + Phosphoenolpyruvate [cytosol] => Arbutin 6-phosphate [cytosol] + Pyruvate [cytosol] | several | - | Latilactobacillus_curvatus_ELA214002__testmultiplegenomes.RAST.CDS.1115 | -
L-arabinose transport via ABC system | L-arabinose [extracellular space] + ATP [cytosol] + H2O [cytosol] => ADP [cytosol] + L-arabinose [cytosol] + H+ [cytosol] + phosphate [cytosol] | several | 3.6.3.17 | Latilactobacillus_curvatus_ELA214002__testmultiplegenomes.RAST.CDS.1503 | -
L arginine transport in via proton symport | L-arginine [extracellular space] + H+ [extracellular space] => L-arginine [cytosol] + H+ [cytosol] | several | - | - | -
Y+Lat2 Utilized Transport | L-arginine [extracellular space] + Ornithine [cytosol] <=> L-arginine [cytosol] + Ornithine [extracellular space] | several | - | Latilactobacillus_curvatus_ELA214002__testmultiplegenomes.RAST.CDS.1734 or Latilactobacillus_curvatus_ELA214002__testmultiplegenomes.RAST.CDS.1765 | -
arsenobetaine transport in via ABC system | Arsenobetaine [extracellular space] + ATP [cytosol] + H2O [cytosol] => ADP [cytosol] + Arsenobetaine [cytosol] + H+ [cytosol] + phosphate [cytosol] | several | - | (Latilactobacillus_curvatus_ELA214002__testmultiplegenomes.RAST.CDS.252 or Latilactobacillus_curvatus_ELA214002__testmultiplegenomes.RAST.CDS.838) and (Latilactobacillus_curvatus_ELA214002__testmultiplegenomes.RAST.CDS.837 or Latilactobacillus_curvatus_ELA214002__testmultiplegenomes.RAST.CDS.250) and (Latilactobacillus_curvatus_ELA214002__testmultiplegenomes.RAST.CDS.251 or Latilactobacillus_curvatus_ELA214002__testmultiplegenomes.RAST.CDS.837) | -
L-aspartate reversible transport via proton symport | L-aspartate [extracellular space] + H+ [extracellular space] <=> L-aspartate [cytosol] + H+ [cytosol] | several | - | Latilactobacillus_curvatus_ELA214002__testmultiplegenomes.RAST.CDS.1594 | -
Biotin transport via ABC system | ATP [cytosol] + Biotin [extracellular space] + H2O [cytosol] => ADP [cytosol] + Biotin [cytosol] + H+ [cytosol] + phosphate [cytosol] | several | - | Latilactobacillus_curvatus_ELA214002__testmultiplegenomes.RAST.CDS.20 | -
Calcium transport via proton antiport, irreversible | calcium(2+) [extracellular space] + H+ [cytosol] => calcium(2+) [cytosol] + H+ [extracellular space] | several | - | - | -
cadmium transport out via ABC system | ATP [cytosol] + Cadmium [cytosol] + H2O [cytosol] => ADP [cytosol] + Cadmium [extracellular space] + H+ [cytosol] + phosphate [cytosol] | several | 3.6.3.3, 3.6.3.46 | Latilactobacillus_curvatus_ELA214002__testmultiplegenomes.RAST.CDS.1113 or Latilactobacillus_curvatus_ELA214002__testmultiplegenomes.RAST.CDS.1562 or Latilactobacillus_curvatus_ELA214002__testmultiplegenomes.RAST.CDS.114 | -
cellobiose transport via PEPPyr PTS | cellobiose [extracellular space] + Phosphoenolpyruvate [cytosol] => 6-Phospho-beta-D-glucosyl-(1,4)-D-glucose [cytosol] + Pyruvate [cytosol] | several | - | Latilactobacillus_curvatus_ELA214002__testmultiplegenomes.RAST.CDS.230 or Latilactobacillus_curvatus_ELA214002__testmultiplegenomes.RAST.CDS.244 or (Latilactobacillus_curvatus_ELA214002__testmultiplegenomes.RAST.CDS.912 or Latilactobacillus_curvatus_ELA214002__testmultiplegenomes.RAST.CDS.1109 or Latilactobacillus_curvatus_ELA214002__testmultiplegenomes.RAST.CDS.1108 or Latilactobacillus_curvatus_ELA214002__testmultiplegenomes.RAST.CDS.375 or Latilactobacillus_curvatus_ELA214002__testmultiplegenomes.RAST.CDS.1239 or Latilactobacillus_curvatus_ELA214002__testmultiplegenomes.RAST.CDS.245) or Latilactobacillus_curvatus_ELA214002__testmultiplegenomes.RAST.CDS.1809 | -
choline transport via ABC system | ATP [cytosol] + Choline [extracellular space] + H2O [cytosol] => ADP [cytosol] + Choline [cytosol] + H+ [cytosol] + phosphate [cytosol] | several | - | Latilactobacillus_curvatus_ELA214002__testmultiplegenomes.RAST.CDS.899 or Latilactobacillus_curvatus_ELA214002__testmultiplegenomes.RAST.CDS.897 or Latilactobacillus_curvatus_ELA214002__testmultiplegenomes.RAST.CDS.898 or Latilactobacillus_curvatus_ELA214002__testmultiplegenomes.RAST.CDS.900 | -
choline transport via proton symport, reversible | Choline [extracellular space] + H+ [extracellular space] <=> Choline [cytosol] + H+ [cytosol] | several | - | Latilactobacillus_curvatus_ELA214002__testmultiplegenomes.RAST.CDS.296 | -
Choline ABC transport | ATP [cytosol] + Choline sulfate [extracellular space] + H2O [cytosol] => ADP [cytosol] + Choline sulfate [cytosol] + H+ [cytosol] + phosphate [cytosol] | several | - | Latilactobacillus_curvatus_ELA214002__testmultiplegenomes.RAST.CDS.897 | -
chorismate transport in/out via proton symport | chorismate [extracellular space] + H+ [extracellular space] <=> chorismate [cytosol] + H+ [cytosol] | several | - | - | -
citrate transport in via proton symport | Citrate [extracellular space] + H+ [extracellular space] => Citrate [cytosol] + H+ [cytosol] | several | - | Latilactobacillus_curvatus_ELA214002__testmultiplegenomes.RAST.CDS.509 | -
Chloride/proton antiport | 2 Chloride [extracellular space] + H+ [cytosol] <=> 2 Chloride [cytosol] + H+ [extracellular space] | several | - | Latilactobacillus_curvatus_ELA214002__testmultiplegenomes.RAST.CDS.808 | -
CO2 Transporter via Diffusion | CO2 [extracellular space] <=> CO2 [cytosol] | several | - | - | -
cobalt transport in/out via permease (no H+) | Co2+ [cytosol] <=> Co2+ [extracellular space] | several | - | Latilactobacillus_curvatus_ELA214002__testmultiplegenomes.RAST.CDS.1892 or Latilactobacillus_curvatus_ELA214002__testmultiplegenomes.RAST.CDS.431 or Latilactobacillus_curvatus_ELA214002__testmultiplegenomes.RAST.CDS.893 | -
cytosine transport in via proton symport | cytosine [extracellular space] + H+ [extracellular space] => cytosine [cytosol] + H+ [cytosol] | several | - | Latilactobacillus_curvatus_ELA214002__testmultiplegenomes.RAST.CDS.675 | -
Crotono-betaine ABC transport | ATP [cytosol] + crotonobetaine [extracellular space] + H2O [cytosol] => ADP [cytosol] + crotonobetaine [cytosol] + H+ [cytosol] + phosphate [cytosol] | several | - | (Latilactobacillus_curvatus_ELA214002__testmultiplegenomes.RAST.CDS.838 or Latilactobacillus_curvatus_ELA214002__testmultiplegenomes.RAST.CDS.252) and (Latilactobacillus_curvatus_ELA214002__testmultiplegenomes.RAST.CDS.837 or Latilactobacillus_curvatus_ELA214002__testmultiplegenomes.RAST.CDS.250) and (Latilactobacillus_curvatus_ELA214002__testmultiplegenomes.RAST.CDS.837 or Latilactobacillus_curvatus_ELA214002__testmultiplegenomes.RAST.CDS.251) | -
L-cysteine reversible transport via proton symport | L-cysteine [extracellular space] + H+ [extracellular space] <=> L-cysteine [cytosol] + H+ [cytosol] | several | - | - | -
Fatty acid (dodecanoate) transport via facilitated irreversible diffusion | laurate [extracellular space] <=> laurate [cytosol] | several | - | - | -
D-Lactate Transport via Proton Symport | H+ [extracellular space] + D-lactate [extracellular space] <=> H+ [cytosol] + D-lactate [cytosol] | several | - | - | -
ethanol reversible transport via proton symport | Ethanol [extracellular space] + H+ [extracellular space] <=> Ethanol [cytosol] + H+ [cytosol] | several | - | - | -
iron (III) transport via ABC system | ATP [cytosol] + Fe3+ [extracellular space] + H2O [cytosol] => ADP [cytosol] + Fe3+ [cytosol] + H+ [cytosol] + phosphate [cytosol] | several | 3.6.3.30 | - | -
Folate Transport via Proton Symport | Folate [extracellular space] + H+ [extracellular space] <=> Folate [cytosol] + H+ [cytosol] | several | - | - | -
formate transport via diffusion | Formate [extracellular space] <=> Formate [cytosol] | several | - | - | -
D-fructose transport via PEP:Pyr PTS | D-Fructose [extracellular space] + Phosphoenolpyruvate [cytosol] => D-Fructose 1-phosphate [cytosol] + Pyruvate [cytosol] | several | - | Latilactobacillus_curvatus_ELA214002__testmultiplegenomes.RAST.CDS.1728 or Latilactobacillus_curvatus_ELA214002__testmultiplegenomes.RAST.CDS.1115 or Latilactobacillus_curvatus_ELA214002__testmultiplegenomes.RAST.CDS.1728 or Latilactobacillus_curvatus_ELA214002__testmultiplegenomes.RAST.CDS.1728 | -
Galactitol transport via PEP:Pyr PTS | galactitol [extracellular space] + Phosphoenolpyruvate [cytosol] => Galactitol 1-phosphate [cytosol] + Pyruvate [cytosol] | several | - | Latilactobacillus_curvatus_ELA214002__testmultiplegenomes.RAST.CDS.1115 | -
D-galactose transport via ABC system | ATP [cytosol] + D-Galactose [extracellular space] + H2O [cytosol] => ADP [cytosol] + D-Galactose [cytosol] + H+ [cytosol] + phosphate [cytosol] | several | 3.6.3.17 | - | -
D-galactose transport via PTS system | D-Galactose [extracellular space] + Phosphoenolpyruvate [cytosol] => 6-Phospho-D-galactose [cytosol] + Pyruvate [cytosol] | several | - | Latilactobacillus_curvatus_ELA214002__testmultiplegenomes.RAST.CDS.558 or Latilactobacillus_curvatus_ELA214002__testmultiplegenomes.RAST.CDS.559 or Latilactobacillus_curvatus_ELA214002__testmultiplegenomes.RAST.CDS.557 | -
D-glucosamine transport via PEP:Pyr PTS | D-Glucosamine [extracellular space] + Phosphoenolpyruvate [cytosol] => D-Glucosamine 6-phosphate [cytosol] + Pyruvate [cytosol] | several | - | Latilactobacillus_curvatus_ELA214002__testmultiplegenomes.RAST.CDS.1115 | -
gbbtn[c] ABC transport | ATP [cytosol] + gamma-butyrobetaine [extracellular space] + H2O [cytosol] => ADP [cytosol] + gamma-butyrobetaine [cytosol] + H+ [cytosol] + phosphate [cytosol] | several | - | (Latilactobacillus_curvatus_ELA214002__testmultiplegenomes.RAST.CDS.838 or Latilactobacillus_curvatus_ELA214002__testmultiplegenomes.RAST.CDS.252) and (Latilactobacillus_curvatus_ELA214002__testmultiplegenomes.RAST.CDS.837 or Latilactobacillus_curvatus_ELA214002__testmultiplegenomes.RAST.CDS.250) and (Latilactobacillus_curvatus_ELA214002__testmultiplegenomes.RAST.CDS.837 or Latilactobacillus_curvatus_ELA214002__testmultiplegenomes.RAST.CDS.251) | -
D-gluconate transport via proton symport, reversible | D-gluconate [extracellular space] + H+ [extracellular space] <=> D-gluconate [cytosol] + H+ [cytosol] | several | - | Latilactobacillus_curvatus_ELA214002__testmultiplegenomes.RAST.CDS.259 | -
D-glucose transport via ABC system | ATP [cytosol] + D-glucose [extracellular space] + H2O [cytosol] => ADP [cytosol] + D-glucose [cytosol] + H+ [cytosol] + phosphate [cytosol] | several | 3.6.3.17 | Latilactobacillus_curvatus_ELA214002__testmultiplegenomes.RAST.CDS.1503 | -
D-glucose transport via PEP:Pyr PTS | D-glucose [extracellular space] + Phosphoenolpyruvate [cytosol] => D-Glucose 6-phosphate [cytosol] + Pyruvate [cytosol] | several | - | Latilactobacillus_curvatus_ELA214002__testmultiplegenomes.RAST.CDS.1115 or Latilactobacillus_curvatus_ELA214002__testmultiplegenomes.RAST.CDS.1116 | -
D-glucose transport in via proton symport | D-glucose [extracellular space] + H+ [extracellular space] => D-glucose [cytosol] + H+ [cytosol] | several | - | Latilactobacillus_curvatus_ELA214002__testmultiplegenomes.RAST.CDS.669 | -
L-glutamine transport via ABC system | ATP [cytosol] + L-glutamine [extracellular space] + H2O [cytosol] => ADP [cytosol] + L-glutamine [cytosol] + H+ [cytosol] + phosphate [cytosol] | several | 3.6.3.21 | Latilactobacillus_curvatus_ELA214002__testmultiplegenomes.RAST.CDS.1143 or Latilactobacillus_curvatus_ELA214002__testmultiplegenomes.RAST.CDS.1143 | -
L-glutamate transport via proton symport, reversible | L-glutamate [extracellular space] + H+ [extracellular space] <=> L-glutamate [cytosol] + H+ [cytosol] | several | - | Latilactobacillus_curvatus_ELA214002__testmultiplegenomes.RAST.CDS.1594 | -
Glycine betaine transport via ABC system | ATP [cytosol] + glycine betaine [extracellular space] + H2O [cytosol] => ADP [cytosol] + glycine betaine [cytosol] + H+ [cytosol] + phosphate [cytosol] | several | - | (Latilactobacillus_curvatus_ELA214002__testmultiplegenomes.RAST.CDS.838 or Latilactobacillus_curvatus_ELA214002__testmultiplegenomes.RAST.CDS.252) or ((Latilactobacillus_curvatus_ELA214002__testmultiplegenomes.RAST.CDS.838 or Latilactobacillus_curvatus_ELA214002__testmultiplegenomes.RAST.CDS.252) and (Latilactobacillus_curvatus_ELA214002__testmultiplegenomes.RAST.CDS.837 or Latilactobacillus_curvatus_ELA214002__testmultiplegenomes.RAST.CDS.251) and (Latilactobacillus_curvatus_ELA214002__testmultiplegenomes.RAST.CDS.837 or Latilactobacillus_curvatus_ELA214002__testmultiplegenomes.RAST.CDS.250)) | -
Glycine betaine transport via proton symport, reversible | glycine betaine [extracellular space] + H+ [extracellular space] <=> glycine betaine [cytosol] + H+ [cytosol] | several | - | Latilactobacillus_curvatus_ELA214002__testmultiplegenomes.RAST.CDS.296 | -
Gly-Cys ABC transporter | ATP [cytosol] + Gly-Cys [extracellular space] + H2O [cytosol] => ADP [cytosol] + Gly-Cys [cytosol] + H+ [cytosol] + phosphate [cytosol] | several | - | Latilactobacillus_curvatus_ELA214002__testmultiplegenomes.RAST.CDS.501 or Latilactobacillus_curvatus_ELA214002__testmultiplegenomes.RAST.CDS.502 | -
Glycerol Transport via Channel | Glycerol [cytosol] <=> Glycerol [extracellular space] | several | - | Latilactobacillus_curvatus_ELA214002__testmultiplegenomes.RAST.CDS.450 or Latilactobacillus_curvatus_ELA214002__testmultiplegenomes.RAST.CDS.635 or Latilactobacillus_curvatus_ELA214002__testmultiplegenomes.RAST.CDS.1051 | -
Glycine Reversible Transport via Proton Symport | Glycine [extracellular space] + H+ [extracellular space] <=> Glycine [cytosol] + H+ [cytosol] | several | - | - | -
H2O Transport via Diffusion | H2O [extracellular space] <=> H2O [cytosol] | several | - | - | -
Heme transport via ABC system | ATP [cytosol] + H2O [cytosol] + Protoheme [extracellular space] => ADP [cytosol] + H+ [cytosol] + Protoheme [cytosol] + phosphate [cytosol] | several | 3.6.3.41 | - | -
Mercury (Hg+2) ABC transporter | ATP [cytosol] + H2O [cytosol] + Hg2+ [cytosol] => ADP [cytosol] + H+ [cytosol] + Hg2+ [extracellular space] + phosphate [cytosol] | several | - | Latilactobacillus_curvatus_ELA214002__testmultiplegenomes.RAST.CDS.114 or Latilactobacillus_curvatus_ELA214002__testmultiplegenomes.RAST.CDS.1113 or Latilactobacillus_curvatus_ELA214002__testmultiplegenomes.RAST.CDS.1562 | -
L-histidine reversible transport via proton symport | H+ [extracellular space] + L-histidine [extracellular space] <=> H+ [cytosol] + L-histidine [cytosol] | several | - | - | -
L-isoleucine reversible transport via proton symport | H+ [extracellular space] + L-isoleucine [extracellular space] <=> H+ [cytosol] + L-isoleucine [cytosol] | several | - | - | -
potassium transport via uniport reversible (facilitated diffusion) | potassium [extracellular space] <=> potassium [cytosol] | several | - | - | -
potassium irreversible transport  via proton symport | H+ [extracellular space] + potassium [extracellular space] => H+ [cytosol] + potassium [cytosol] | several | - | Latilactobacillus_curvatus_ELA214002__testmultiplegenomes.RAST.CDS.631 | -
Lactose transport via PEP:Pyr PTS | Lactose [extracellular space] + Phosphoenolpyruvate [cytosol] => Lactose 6-phosphate [cytosol] + Pyruvate [cytosol] | several | - | Latilactobacillus_curvatus_ELA214002__testmultiplegenomes.RAST.CDS.1669 or Latilactobacillus_curvatus_ELA214002__testmultiplegenomes.RAST.CDS.1669 or Latilactobacillus_curvatus_ELA214002__testmultiplegenomes.RAST.CDS.1671 | -
L-leucine reversible transport via proton symport | H+ [extracellular space] + L-leucine [extracellular space] <=> H+ [cytosol] + L-leucine [cytosol] | several | - | - | -
maltose transport via ABC system | ATP [cytosol] + H2O [cytosol] + Maltose [extracellular space] => ADP [cytosol] + H+ [cytosol] + Maltose [cytosol] + phosphate [cytosol] | several | 3.6.3.19 | Latilactobacillus_curvatus_ELA214002__testmultiplegenomes.RAST.CDS.1503 | -
maltose transport via PEP:Pyr PTS | Maltose [extracellular space] + Phosphoenolpyruvate [cytosol] => Maltose 6-phosphate [cytosol] + Pyruvate [cytosol] | several | - | Latilactobacillus_curvatus_ELA214002__testmultiplegenomes.RAST.CDS.1115 | -
L-malate reversible transport via proton symport | H+ [extracellular space] + L-malate [extracellular space] <=> H+ [cytosol] + L-malate [cytosol] | several | - | Latilactobacillus_curvatus_ELA214002__testmultiplegenomes.RAST.CDS.509 | -
D-mannose transport via PEP:Pyr PTS | D-Mannose [extracellular space] + Phosphoenolpyruvate [cytosol] => D-Mannose 6-phosphate [cytosol] + Pyruvate [cytosol] | several | - | (Latilactobacillus_curvatus_ELA214002__testmultiplegenomes.RAST.CDS.1205 or Latilactobacillus_curvatus_ELA214002__testmultiplegenomes.RAST.CDS.1591) or (Latilactobacillus_curvatus_ELA214002__testmultiplegenomes.RAST.CDS.1115 and Latilactobacillus_curvatus_ELA214002__testmultiplegenomes.RAST.CDS.337) or (Latilactobacillus_curvatus_ELA214002__testmultiplegenomes.RAST.CDS.1202 or Latilactobacillus_curvatus_ELA214002__testmultiplegenomes.RAST.CDS.337) or Latilactobacillus_curvatus_ELA214002__testmultiplegenomes.RAST.CDS.1593 or (Latilactobacillus_curvatus_ELA214002__testmultiplegenomes.RAST.CDS.1207 or Latilactobacillus_curvatus_ELA214002__testmultiplegenomes.RAST.CDS.1593) or (Latilactobacillus_curvatus_ELA214002__testmultiplegenomes.RAST.CDS.337 or Latilactobacillus_curvatus_ELA214002__testmultiplegenomes.RAST.CDS.1592 or Latilactobacillus_curvatus_ELA214002__testmultiplegenomes.RAST.CDS.1206) | -
D-methionine transport via ABC system | ATP [cytosol] + H2O [cytosol] + D-Methionine [extracellular space] => ADP [cytosol] + H+ [cytosol] + D-Methionine [cytosol] + phosphate [cytosol] | several | - | Latilactobacillus_curvatus_ELA214002__testmultiplegenomes.RAST.CDS.581 and Latilactobacillus_curvatus_ELA214002__testmultiplegenomes.RAST.CDS.580 | -
L-methionine S-oxide transport via ABC system | ATP [cytosol] + H2O [cytosol] + L-Methionine Sulfoxide [extracellular space] => ADP [cytosol] + H+ [cytosol] + L-Methionine Sulfoxide [cytosol] + phosphate [cytosol] | several | - | Latilactobacillus_curvatus_ELA214002__testmultiplegenomes.RAST.CDS.581 and Latilactobacillus_curvatus_ELA214002__testmultiplegenomes.RAST.CDS.580 | -
L-methionine R-oxide transport via ABC system | ATP [cytosol] + H2O [cytosol] + L-methionine-R-sulfoxide [extracellular space] => ADP [cytosol] + H+ [cytosol] + L-methionine-R-sulfoxide [cytosol] + phosphate [cytosol] | several | - | Latilactobacillus_curvatus_ELA214002__testmultiplegenomes.RAST.CDS.581 and Latilactobacillus_curvatus_ELA214002__testmultiplegenomes.RAST.CDS.580 | -
L-methionine transport via ABC system | ATP [cytosol] + H2O [cytosol] + L-methionine [extracellular space] => ADP [cytosol] + H+ [cytosol] + L-methionine [cytosol] + phosphate [cytosol] | several | - | (Latilactobacillus_curvatus_ELA214002__testmultiplegenomes.RAST.CDS.581 and Latilactobacillus_curvatus_ELA214002__testmultiplegenomes.RAST.CDS.580) or Latilactobacillus_curvatus_ELA214002__testmultiplegenomes.RAST.CDS.582 | -
mannitol transport via PEP:Pyr PTS | D-Mannitol [extracellular space] + Phosphoenolpyruvate [cytosol] => D-Mannitol 1-phosphate [cytosol] + Pyruvate [cytosol] | several | - | Latilactobacillus_curvatus_ELA214002__testmultiplegenomes.RAST.CDS.1115 | -
manganese transport via ABC system | ATP [cytosol] + H2O [cytosol] + Mn2+ [extracellular space] => ADP [cytosol] + H+ [cytosol] + Mn2+ [cytosol] + phosphate [cytosol] | several | 3.6.3.35 | Latilactobacillus_curvatus_ELA214002__testmultiplegenomes.RAST.CDS.1199 and Latilactobacillus_curvatus_ELA214002__testmultiplegenomes.RAST.CDS.1200 and Latilactobacillus_curvatus_ELA214002__testmultiplegenomes.RAST.CDS.1201 | -
manganese transport in via proton symport | H+ [extracellular space] + Mn2+ [extracellular space] => H+ [cytosol] + Mn2+ [cytosol] | several | - | Latilactobacillus_curvatus_ELA214002__testmultiplegenomes.RAST.CDS.308 or Latilactobacillus_curvatus_ELA214002__testmultiplegenomes.RAST.CDS.258 | -
Uptake of Nicotinic Acid | Nicotinate [extracellular space] => Nicotinate [cytosol] | several | - | - | -
Sodium Proton Antiporter (H:Na Is 1:1) | H+ [extracellular space] + Sodium [cytosol] <=> H+ [cytosol] + Sodium [extracellular space] | several | - | (Latilactobacillus_curvatus_ELA214002__testmultiplegenomes.RAST.CDS.735 or Latilactobacillus_curvatus_ELA214002__testmultiplegenomes.RAST.CDS.1489) or (Latilactobacillus_curvatus_ELA214002__testmultiplegenomes.RAST.CDS.1489 or Latilactobacillus_curvatus_ELA214002__testmultiplegenomes.RAST.CDS.735) or Latilactobacillus_curvatus_ELA214002__testmultiplegenomes.RAST.CDS.754 or Latilactobacillus_curvatus_ELA214002__testmultiplegenomes.RAST.CDS.1224 or Latilactobacillus_curvatus_ELA214002__testmultiplegenomes.RAST.CDS.899 or Latilactobacillus_curvatus_ELA214002__testmultiplegenomes.RAST.CDS.898 or Latilactobacillus_curvatus_ELA214002__testmultiplegenomes.RAST.CDS.900 or Latilactobacillus_curvatus_ELA214002__testmultiplegenomes.RAST.CDS.1135 | -
Transport of Ammonium ion | Ammonium [extracellular space] <=> Ammonium [cytosol] | several | - | - | -
O2 transport in via diffusion | O2 [extracellular space] => O2 [cytosol] | several | - | - | -
Lead (Pb+2) ABC transporter | ATP [cytosol] + H2O [cytosol] + Lead [cytosol] => ADP [cytosol] + H+ [cytosol] + Lead [extracellular space] + phosphate [cytosol] | several | - | Latilactobacillus_curvatus_ELA214002__testmultiplegenomes.RAST.CDS.1113 or Latilactobacillus_curvatus_ELA214002__testmultiplegenomes.RAST.CDS.1562 or Latilactobacillus_curvatus_ELA214002__testmultiplegenomes.RAST.CDS.114 | -
L-phenylalanine reversible transport via proton symport | H+ [extracellular space] + L-phenylalanine [extracellular space] <=> H+ [cytosol] + L-phenylalanine [cytosol] | several | - | - | -
phosphate transport via ABC system | ATP [cytosol] + H2O [cytosol] + phosphate [extracellular space] => ADP [cytosol] + H+ [cytosol] + 2 phosphate [cytosol] | several | 3.6.3.27 | (Latilactobacillus_curvatus_ELA214002__testmultiplegenomes.RAST.CDS.1319 or Latilactobacillus_curvatus_ELA214002__testmultiplegenomes.RAST.CDS.403) or Latilactobacillus_curvatus_ELA214002__testmultiplegenomes.RAST.CDS.402 or (Latilactobacillus_curvatus_ELA214002__testmultiplegenomes.RAST.CDS.400 or Latilactobacillus_curvatus_ELA214002__testmultiplegenomes.RAST.CDS.399) or (Latilactobacillus_curvatus_ELA214002__testmultiplegenomes.RAST.CDS.73 or Latilactobacillus_curvatus_ELA214002__testmultiplegenomes.RAST.CDS.1230 or Latilactobacillus_curvatus_ELA214002__testmultiplegenomes.RAST.CDS.616) or Latilactobacillus_curvatus_ELA214002__testmultiplegenomes.RAST.CDS.401 | -
Pantothenate reversible transport via proton symport | H+ [extracellular space] + (R)-Pantothenate [extracellular space] <=> H+ [cytosol] + (R)-Pantothenate [cytosol] | several | - | - | -
L-Proline Reversible Transport via Proton Symport | H+ [extracellular space] + L-proline [extracellular space] <=> H+ [cytosol] + L-proline [cytosol] | several | - | - | -
Putrescine-ABC transport | ATP [cytosol] + H2O [cytosol] + Putrescine [extracellular space] => ADP [cytosol] + H+ [cytosol] + phosphate [cytosol] + Putrescine [cytosol] | several | 3.6.3.31 | Latilactobacillus_curvatus_ELA214002__testmultiplegenomes.RAST.CDS.760 or Latilactobacillus_curvatus_ELA214002__testmultiplegenomes.RAST.CDS.759 or Latilactobacillus_curvatus_ELA214002__testmultiplegenomes.RAST.CDS.762 or Latilactobacillus_curvatus_ELA214002__testmultiplegenomes.RAST.CDS.761 | -
Transport of Pyridoxal | Pyridoxal [extracellular space] <=> Pyridoxal [cytosol] | several | - | - | -
riboflavin transport in via proton symport reversible | H+ [extracellular space] + Riboflavin [extracellular space] <=> H+ [cytosol] + Riboflavin [cytosol] | several | - | Latilactobacillus_curvatus_ELA214002__testmultiplegenomes.RAST.CDS.164 | -
D-ribose transport via ABC system | ATP [cytosol] + H2O [cytosol] + D-ribose [extracellular space] => ADP [cytosol] + H+ [cytosol] + phosphate [cytosol] + D-ribose [cytosol] | several | 3.6.3.17 | Latilactobacillus_curvatus_ELA214002__testmultiplegenomes.RAST.CDS.1157 or Latilactobacillus_curvatus_ELA214002__testmultiplegenomes.RAST.CDS.1156 | -
salicin transport via PEP:Pyr PTS | Phosphoenolpyruvate [cytosol] + Salicin [extracellular space] => Pyruvate [cytosol] + Salicin 6-phosphate [cytosol] | several | - | Latilactobacillus_curvatus_ELA214002__testmultiplegenomes.RAST.CDS.1115 | -
D sorbitol transport via PEPPyr PTS | Phosphoenolpyruvate [cytosol] + D-glucitol [extracellular space] => Pyruvate [cytosol] + D-Sorbitol 6-phosphate [cytosol] | several | - | Latilactobacillus_curvatus_ELA214002__testmultiplegenomes.RAST.CDS.1115 | -
Siroheme transport via ABC system | ATP [cytosol] + H2O [cytosol] + Siroheme [extracellular space] => ADP [cytosol] + H+ [cytosol] + phosphate [cytosol] + Siroheme [cytosol] | several | - | - | -
sulfate transport in via proton symport | H+ [extracellular space] + sulfate [extracellular space] <=> H+ [cytosol] + sulfate [cytosol] | several | - | - | -
spermidine transport via ABC system | ATP [cytosol] + H2O [cytosol] + Spermidine [extracellular space] => ADP [cytosol] + H+ [cytosol] + phosphate [cytosol] + Spermidine [cytosol] | several | 3.6.3.31 | Latilactobacillus_curvatus_ELA214002__testmultiplegenomes.RAST.CDS.760 or Latilactobacillus_curvatus_ELA214002__testmultiplegenomes.RAST.CDS.759 or Latilactobacillus_curvatus_ELA214002__testmultiplegenomes.RAST.CDS.762 or Latilactobacillus_curvatus_ELA214002__testmultiplegenomes.RAST.CDS.761 | -
Succinate transport via diffusion | Succinate [cytosol] <=> Succinate [extracellular space] | several | - | - | -
sucrose transport via PEP:Pyr PTS | Phosphoenolpyruvate [cytosol] + Sucrose [extracellular space] => Pyruvate [cytosol] + Sucrose 6-phosphate [cytosol] | several | - | Latilactobacillus_curvatus_ELA214002__testmultiplegenomes.RAST.CDS.1849 or Latilactobacillus_curvatus_ELA214002__testmultiplegenomes.RAST.CDS.1849 or Latilactobacillus_curvatus_ELA214002__testmultiplegenomes.RAST.CDS.1115 or Latilactobacillus_curvatus_ELA214002__testmultiplegenomes.RAST.CDS.1849 | -
Thiamine Transport in via Proton Antiport | H+ [cytosol] + Thiamin [extracellular space] <=> H+ [extracellular space] + Thiamin [cytosol] | several | - | Latilactobacillus_curvatus_ELA214002__testmultiplegenomes.RAST.CDS.675 | -
L-threonine reversible transport via proton symport | H+ [extracellular space] + L-threonine [extracellular space] <=> H+ [cytosol] + L-threonine [cytosol] | several | - | - | -
trehalose transport via PEP:Pyr PTS | Phosphoenolpyruvate [cytosol] + Trehalose [extracellular space] => Pyruvate [cytosol] + alpha,alpha-Trehalose 6-phosphate [cytosol] | several | 2.7.1.69 | Latilactobacillus_curvatus_ELA214002__testmultiplegenomes.RAST.CDS.664 or Latilactobacillus_curvatus_ELA214002__testmultiplegenomes.RAST.CDS.664 or Latilactobacillus_curvatus_ELA214002__testmultiplegenomes.RAST.CDS.664 or Latilactobacillus_curvatus_ELA214002__testmultiplegenomes.RAST.CDS.1115 | -
L-tryptophan reversible transport via proton symport | H+ [extracellular space] + L-tryptophan [extracellular space] <=> H+ [cytosol] + L-tryptophan [cytosol] | several | - | - | -
Tetradecanoate transport via proton symport | H+ [extracellular space] + tetradecanoate (n-C14:0) [extracellular space] => H+ [cytosol] + tetradecanoate (n-C14:0) [cytosol] | several | - | - | -
L-tyrosine reversible transport via proton symport | H+ [extracellular space] + L-tyrosine [extracellular space] <=> H+ [cytosol] + L-tyrosine [cytosol] | several | - | - | -
uracil transport in via proton symport | H+ [extracellular space] + uracil [extracellular space] => H+ [cytosol] + uracil [cytosol] | several | - | Latilactobacillus_curvatus_ELA214002__testmultiplegenomes.RAST.CDS.675 or Latilactobacillus_curvatus_ELA214002__testmultiplegenomes.RAST.CDS.94 or Latilactobacillus_curvatus_ELA214002__testmultiplegenomes.RAST.CDS.94 | -
L-valine reversible transport via proton symport | H+ [extracellular space] + L-valine [extracellular space] <=> H+ [cytosol] + L-valine [cytosol] | several | - | - | -
xanthine transport in via proton symport | H+ [extracellular space] + Xanthine [extracellular space] <=> H+ [cytosol] + Xanthine [cytosol] | several | - | Latilactobacillus_curvatus_ELA214002__testmultiplegenomes.RAST.CDS.256 or Latilactobacillus_curvatus_ELA214002__testmultiplegenomes.RAST.CDS.1648 or Latilactobacillus_curvatus_ELA214002__testmultiplegenomes.RAST.CDS.1649 | -
zinc transport via ABC system | ATP [cytosol] + H2O [cytosol] + Zinc [extracellular space] => ADP [cytosol] + H+ [cytosol] + phosphate [cytosol] + Zinc [cytosol] | several | 3.6.3.5 | Latilactobacillus_curvatus_ELA214002__testmultiplegenomes.RAST.CDS.276 or Latilactobacillus_curvatus_ELA214002__testmultiplegenomes.RAST.CDS.274 or Latilactobacillus_curvatus_ELA214002__testmultiplegenomes.RAST.CDS.275 | -
Copper transport via ABC system | ATP [cytosol] + Cu2+ [extracellular space] + H2O [cytosol] => ADP [cytosol] + Cu2+ [cytosol] + H+ [cytosol] + phosphate [cytosol] | several | 3.6.3.4 | Latilactobacillus_curvatus_ELA214002__testmultiplegenomes.RAST.CDS.114 or Latilactobacillus_curvatus_ELA214002__testmultiplegenomes.RAST.CDS.1562 or Latilactobacillus_curvatus_ELA214002__testmultiplegenomes.RAST.CDS.1113 | -
Copper export via ATPase | ATP [cytosol] + Cu2+ [cytosol] + H2O [cytosol] => ADP [cytosol] + Cu2+ [extracellular space] + H+ [cytosol] + phosphate [cytosol] | several | 3.6.3, 3.6.3.4 | Latilactobacillus_curvatus_ELA214002__testmultiplegenomes.RAST.CDS.114 or Latilactobacillus_curvatus_ELA214002__testmultiplegenomes.RAST.CDS.1113 or Latilactobacillus_curvatus_ELA214002__testmultiplegenomes.RAST.CDS.1562 | -
L-lysine reversible transport via proton symport | H+ [extracellular space] + L-lysine [extracellular space] <=> H+ [cytosol] + L-lysine [cytosol] | several | - | Latilactobacillus_curvatus_ELA214002__testmultiplegenomes.RAST.CDS.1622 | -
L-lysine transport out via proton antiport (cytoplasm to extracellular) | H+ [extracellular space] + L-lysine [cytosol] => H+ [cytosol] + L-lysine [extracellular space] | several | - | - | -
magnesium transport via ABC system | ATP [cytosol] + H2O [cytosol] + magnesium [extracellular space] => ADP [cytosol] + H+ [cytosol] + magnesium [cytosol] + phosphate [cytosol] | several | 3.6.3.2 | - | -
magnesium transport in/out via permease (no H+) | magnesium [cytosol] <=> magnesium [extracellular space] | several | - | Latilactobacillus_curvatus_ELA214002__testmultiplegenomes.RAST.CDS.1892 or Latilactobacillus_curvatus_ELA214002__testmultiplegenomes.RAST.CDS.431 or Latilactobacillus_curvatus_ELA214002__testmultiplegenomes.RAST.CDS.893 | -

Genes: Latilactobacillus_curvatus_ELA214002__testmultiplegenomes.RAST.CDS.1115, Latilactobacillus_curvatus_ELA214002__testmultiplegenomes.RAST.CDS.662, Latilactobacillus_curvatus_ELA214002__testmultiplegenomes.RAST.CDS.675, Latilactobacillus_curvatus_ELA214002__testmultiplegenomes.RAST.CDS.1503, Latilactobacillus_curvatus_ELA214002__testmultiplegenomes.RAST.CDS.252, Latilactobacillus_curvatus_ELA214002__testmultiplegenomes.RAST.CDS.838, Latilactobacillus_curvatus_ELA214002__testmultiplegenomes.RAST.CDS.837, Latilactobacillus_curvatus_ELA214002__testmultiplegenomes.RAST.CDS.250, Latilactobacillus_curvatus_ELA214002__testmultiplegenomes.RAST.CDS.251, Latilactobacillus_curvatus_ELA214002__testmultiplegenomes.RAST.CDS.1594, Latilactobacillus_curvatus_ELA214002__testmultiplegenomes.RAST.CDS.20, Latilactobacillus_curvatus_ELA214002__testmultiplegenomes.RAST.CDS.1113, Latilactobacillus_curvatus_ELA214002__testmultiplegenomes.RAST.CDS.1562, Latilactobacillus_curvatus_ELA214002__testmultiplegenomes.RAST.CDS.114, Latilactobacillus_curvatus_ELA214002__testmultiplegenomes.RAST.CDS.230, Latilactobacillus_curvatus_ELA214002__testmultiplegenomes.RAST.CDS.244, Latilactobacillus_curvatus_ELA214002__testmultiplegenomes.RAST.CDS.912, Latilactobacillus_curvatus_ELA214002__testmultiplegenomes.RAST.CDS.1109, Latilactobacillus_curvatus_ELA214002__testmultiplegenomes.RAST.CDS.1108, Latilactobacillus_curvatus_ELA214002__testmultiplegenomes.RAST.CDS.375, Latilactobacillus_curvatus_ELA214002__testmultiplegenomes.RAST.CDS.1239, Latilactobacillus_curvatus_ELA214002__testmultiplegenomes.RAST.CDS.245, Latilactobacillus_curvatus_ELA214002__testmultiplegenomes.RAST.CDS.1809, Latilactobacillus_curvatus_ELA214002__testmultiplegenomes.RAST.CDS.899, Latilactobacillus_curvatus_ELA214002__testmultiplegenomes.RAST.CDS.897, Latilactobacillus_curvatus_ELA214002__testmultiplegenomes.RAST.CDS.898, Latilactobacillus_curvatus_ELA214002__testmultiplegenomes.RAST.CDS.900, Latilactobacillus_curvatus_ELA214002__testmultiplegenomes.RAST.CDS.296, Latilactobacillus_curvatus_ELA214002__testmultiplegenomes.RAST.CDS.509, Latilactobacillus_curvatus_ELA214002__testmultiplegenomes.RAST.CDS.808, Latilactobacillus_curvatus_ELA214002__testmultiplegenomes.RAST.CDS.1892, Latilactobacillus_curvatus_ELA214002__testmultiplegenomes.RAST.CDS.431, Latilactobacillus_curvatus_ELA214002__testmultiplegenomes.RAST.CDS.893, Latilactobacillus_curvatus_ELA214002__testmultiplegenomes.RAST.CDS.1728, Latilactobacillus_curvatus_ELA214002__testmultiplegenomes.RAST.CDS.558, Latilactobacillus_curvatus_ELA214002__testmultiplegenomes.RAST.CDS.559, Latilactobacillus_curvatus_ELA214002__testmultiplegenomes.RAST.CDS.557, Latilactobacillus_curvatus_ELA214002__testmultiplegenomes.RAST.CDS.259, Latilactobacillus_curvatus_ELA214002__testmultiplegenomes.RAST.CDS.1116, Latilactobacillus_curvatus_ELA214002__testmultiplegenomes.RAST.CDS.669, Latilactobacillus_curvatus_ELA214002__testmultiplegenomes.RAST.CDS.1143, Latilactobacillus_curvatus_ELA214002__testmultiplegenomes.RAST.CDS.501, Latilactobacillus_curvatus_ELA214002__testmultiplegenomes.RAST.CDS.502, Latilactobacillus_curvatus_ELA214002__testmultiplegenomes.RAST.CDS.450, Latilactobacillus_curvatus_ELA214002__testmultiplegenomes.RAST.CDS.635, Latilactobacillus_curvatus_ELA214002__testmultiplegenomes.RAST.CDS.1051, Latilactobacillus_curvatus_ELA214002__testmultiplegenomes.RAST.CDS.631, Latilactobacillus_curvatus_ELA214002__testmultiplegenomes.RAST.CDS.1669, Latilactobacillus_curvatus_ELA214002__testmultiplegenomes.RAST.CDS.1671, Latilactobacillus_curvatus_ELA214002__testmultiplegenomes.RAST.CDS.1622, Latilactobacillus_curvatus_ELA214002__testmultiplegenomes.RAST.CDS.1205, Latilactobacillus_curvatus_ELA214002__testmultiplegenomes.RAST.CDS.1591, Latilactobacillus_curvatus_ELA214002__testmultiplegenomes.RAST.CDS.337, Latilactobacillus_curvatus_ELA214002__testmultiplegenomes.RAST.CDS.1202, Latilactobacillus_curvatus_ELA214002__testmultiplegenomes.RAST.CDS.1593, Latilactobacillus_curvatus_ELA214002__testmultiplegenomes.RAST.CDS.1207, Latilactobacillus_curvatus_ELA214002__testmultiplegenomes.RAST.CDS.1592, Latilactobacillus_curvatus_ELA214002__testmultiplegenomes.RAST.CDS.1206, Latilactobacillus_curvatus_ELA214002__testmultiplegenomes.RAST.CDS.581, Latilactobacillus_curvatus_ELA214002__testmultiplegenomes.RAST.CDS.580, Latilactobacillus_curvatus_ELA214002__testmultiplegenomes.RAST.CDS.582, Latilactobacillus_curvatus_ELA214002__testmultiplegenomes.RAST.CDS.1199, Latilactobacillus_curvatus_ELA214002__testmultiplegenomes.RAST.CDS.1200, Latilactobacillus_curvatus_ELA214002__testmultiplegenomes.RAST.CDS.1201, Latilactobacillus_curvatus_ELA214002__testmultiplegenomes.RAST.CDS.308, Latilactobacillus_curvatus_ELA214002__testmultiplegenomes.RAST.CDS.258, Latilactobacillus_curvatus_ELA214002__testmultiplegenomes.RAST.CDS.735, Latilactobacillus_curvatus_ELA214002__testmultiplegenomes.RAST.CDS.1489, Latilactobacillus_curvatus_ELA214002__testmultiplegenomes.RAST.CDS.754, Latilactobacillus_curvatus_ELA214002__testmultiplegenomes.RAST.CDS.1224, Latilactobacillus_curvatus_ELA214002__testmultiplegenomes.RAST.CDS.1135, Latilactobacillus_curvatus_ELA214002__testmultiplegenomes.RAST.CDS.1319, Latilactobacillus_curvatus_ELA214002__testmultiplegenomes.RAST.CDS.403, Latilactobacillus_curvatus_ELA214002__testmultiplegenomes.RAST.CDS.402, Latilactobacillus_curvatus_ELA214002__testmultiplegenomes.RAST.CDS.400, Latilactobacillus_curvatus_ELA214002__testmultiplegenomes.RAST.CDS.399, Latilactobacillus_curvatus_ELA214002__testmultiplegenomes.RAST.CDS.73, Latilactobacillus_curvatus_ELA214002__testmultiplegenomes.RAST.CDS.1230, Latilactobacillus_curvatus_ELA214002__testmultiplegenomes.RAST.CDS.616, Latilactobacillus_curvatus_ELA214002__testmultiplegenomes.RAST.CDS.401, Latilactobacillus_curvatus_ELA214002__testmultiplegenomes.RAST.CDS.760, Latilactobacillus_curvatus_ELA214002__testmultiplegenomes.RAST.CDS.759, Latilactobacillus_curvatus_ELA214002__testmultiplegenomes.RAST.CDS.762, Latilactobacillus_curvatus_ELA214002__testmultiplegenomes.RAST.CDS.761, Latilactobacillus_curvatus_ELA214002__testmultiplegenomes.RAST.CDS.164, Latilactobacillus_curvatus_ELA214002__testmultiplegenomes.RAST.CDS.1157, Latilactobacillus_curvatus_ELA214002__testmultiplegenomes.RAST.CDS.1156, Latilactobacillus_curvatus_ELA214002__testmultiplegenomes.RAST.CDS.1849, Latilactobacillus_curvatus_ELA214002__testmultiplegenomes.RAST.CDS.664, Latilactobacillus_curvatus_ELA214002__testmultiplegenomes.RAST.CDS.94, Latilactobacillus_curvatus_ELA214002__testmultiplegenomes.RAST.CDS.256, Latilactobacillus_curvatus_ELA214002__testmultiplegenomes.RAST.CDS.1648, Latilactobacillus_curvatus_ELA214002__testmultiplegenomes.RAST.CDS.1649, Latilactobacillus_curvatus_ELA214002__testmultiplegenomes.RAST.CDS.276, Latilactobacillus_curvatus_ELA214002__testmultiplegenomes.RAST.CDS.274, Latilactobacillus_curvatus_ELA214002__testmultiplegenomes.RAST.CDS.275, Latilactobacillus_curvatus_ELA214002__testmultiplegenomes.RAST.CDS.1734, Latilactobacillus_curvatus_ELA214002__testmultiplegenomes.RAST.CDS.1765

Subsystem: Transport, extracellular